Lactobacillus delbrueckii subsp. delbrueckii DSM 20074 = JCM 1012 (Tjmoutinho/Lactobacillus): Geraniol degradation
Organism: Lactobacillus delbrueckii subsp. delbrueckii DSM 20074 = JCM 1012
3 reactions and 1 gene.
The model file names no subsystems; reactions are grouped by the subsystem or pathway that their identifiers have in BiGG, VMH, KEGG or MetaCyc, so a group may be only a fragment of its pathway.

reaction | equation | compartment | EC | gene rule | PMID
rxn07875 | H2O + NAD + Geranial <=> NADH + 2 H+ + Geranic acid | cytosol | 1.2.1.-, 1.2.1.86 | 1423823_._3_._peg_._92 | -
rxn07876 | H2O + NAD + (R)-(+)-Citronellal <=> NADH + 2 H+ + Citronellate | cytosol | 1.2.1.- | 1423823_._3_._peg_._92 | -
rxn07885 | H2O + NAD + (S)-(-)-Citronellal <=> NADH + 2 H+ + Citronellate | cytosol | 1.2.1.- | 1423823_._3_._peg_._92 | -